One subsystem of lacAnaerobicNH4 (SBRG/MetPath), a genome-scale metabolic model of Escherichia coli str. K-12 substr. MG1655: 9 reactions and 8 genes.

1. Aminoacetone:oxygen oxidoreductase(deaminating)(flavin-containing), EC 1.4.3.21, 1.4.3.4, 1.4.3.6
   Aminoacetone + H2O + O2 → Hydrogen peroxide + Methylglyoxal + Ammonium  (cytosol)

2. Aldose reductase (methylglyoxal), EC 1.1.1, 1.1.1.-
   H+ + Methylglyoxal + NADPH → Acetol + NADP+  (cytosol)
   Genes: dkgA [b3012] or dkgB [b0207] or yeaE [b1781] or gpr [b3001]

3. Glyoxalase III, EC 4.2.1.130
   H2O + Methylglyoxal → H+ + D-Lactate  (cytosol)

4. D-Lactaldehyde:NAD+ 1-oxidoreductase, EC 1.1.1.78, 1.1.1.79
   H+ + Methylglyoxal + NADH → D-Lactaldehyde + NAD+  (cytosol)
   Genes: gldA [b3945]

5. Lacaldehyde reductase (R-propane-1,2-diol forming), EC 1.1.1.77
   H+ + D-Lactaldehyde + NADH ⇌ (R)-Propane-1,2-diol + NAD+  (cytosol)

6. L-Lactaldehyde:NADP+ 1-oxidoreductase, EC 1.1.1.283, 1.2.1.49
   H+ + Methylglyoxal + NADPH → L-Lactaldehyde + NADP+  (cytosol)

7. Lactoylglutathione lyase, EC 4.4.1.5
   Reduced glutathione + Methylglyoxal → (R)-S-Lactoylglutathione  (cytosol)
   Genes: gloA [b1651]

8. Hydroxyacylglutathione hydrolase, EC 3.1.2.6
   H2O + (R)-S-Lactoylglutathione → Reduced glutathione + H+ + D-Lactate  (cytosol)
   Genes: gloB [b0212]

9. Methylglyoxal synthase, EC 4.2.3.3
   Dihydroxyacetone phosphate → Methylglyoxal + Phosphate  (cytosol)
   Genes: mgsA [b0963]

Genes: dkgA, dkgB, yeaE, gpr, gloB, gldA, gloA, mgsA

Subsystem: Methylglyoxal Metabolism